Vitamin B6 metabolism in Bifidobacterium longum
Subsystem of Bifidobacterium_longum_subsp__infantis_ATCC_15697_=_JCM_1222_SEED_model (SysBioChalmers/nomenclature-toolbox), a genome-scale metabolic model of Bifidobacterium longum. It holds 8 reactions and 6 genes.
The model file names no subsystems; reactions are grouped by the subsystem or pathway that their identifiers have in BiGG, VMH, KEGG or MetaCyc, so a group may be only a fragment of its pathway.

1. ATP:pyridoxal 5'-phosphotransferase (rxn00124_c0), EC 2.7.1.35
   Pyridoxal + ATP <-> Pyridoxal phosphate + ADP  (cytosol)
   Genes: kb|g.26583.CDS.1542

2. ATP:pyridoxal 5'-phosphotransferase (rxn01807_c0), EC 2.7.1.35
   ATP + PM <-> Pyridoxamine phosphate + ADP  (cytosol)
   Genes: kb|g.26583.CDS.1542

3. ATP:pyridoxal 5'-phosphotransferase (rxn01396_c0), EC 2.7.1.35
   ATP + Pyridoxol <-> ADP + Pyridoxine phosphate  (cytosol)
   Genes: kb|g.26583.CDS.1542

4. O-Phospho-4-hydroxy-L-threonine phospho-lyase (adding water) (rxn03446_c0), EC 4.2.3.1
   H2O + 4-(Phosphonooxy)-threonine -> 4-Hydroxy-L-threonine + H+ + Phosphate  (cytosol)
   Genes: kb|g.26583.CDS.1627

5. rxn05144 (rxn05144_c0)
   D-Ribulose5-phosphate + Glyceraldehyde3-phosphate + L-Glutamine -> 2 H+ + Pyridoxal phosphate + Phosphate + 3 H2O + L-Glutamate  (cytosol)
   Genes: kb|g.26583.CDS.2211 or kb|g.26583.CDS.2191

6. O-Phospho-4-hydroxy-L-threonine:2-oxoglutarate aminotransferase (rxn03445_c0), EC 2.6.1.52
   4-(Phosphonooxy)-threonine + 2-Oxoglutarate <-> 2-Oxo-3-hydroxy-4-phosphobutanoate + L-Glutamate  (cytosol)
   Genes: kb|g.26583.CDS.2214

7. D-erythrose 4-phosphate:NAD+ oxidoreductase (rxn01331_c0), EC 1.2.1.72
   D-Erythrose4-phosphate + H2O + NAD -> 2 H+ + NADH + 4-Phosphoerythronate  (cytosol)
   Genes: kb|g.26583.CDS.768

8. rxn05116 (rxn05116_c0)
   H+ + 2-Amino-3-oxo-4-phosphonooxybutyrate -> CO2 + 3-Amino-2-oxopropyl phosphate  (cytosol)
   Genes: unknown gene